Transport, extracellular in Lactobacillus jensenii JV V16
Subsystem of AGORA2 Lactobacillus jensenii JV V16, a genome-scale metabolic model of Lactobacillus jensenii JV V16, version 2.01. It holds 146 reactions and 101 genes.
Reactions are grouped by the subsystem they have in other AGORA2 strains.

reaction | equation | compartment | EC | gene rule | PMID
2DMMQ8abc: 2-Demethylmenaquinone 8 uptake via ABC transporter | 2-Demethylmenaquinone 8 [extracellular] + ATP [cytoplasm] + H2O [cytoplasm] → 2-Demethylmenaquinone 8 [cytoplasm] + ADP [cytoplasm] + H+ [cytoplasm] + phosphate [cytoplasm] | several | - | - | -
4ABZt2: 4-aminobenzoic acid transport via proton symport | 4-Aminobenzoate [extracellular] + H+ [extracellular] → 4-Aminobenzoate [cytoplasm] + H+ [cytoplasm] | several | - | - | -
ACGApts: N-Acetyl-D-glucosamine transport via PEP:Pyr PTS | N-acetyl-D-glucosamine [extracellular] + Phosphoenolpyruvate [cytoplasm] → N-acetyl-D-glucosamine 6-phosphate(2-) [cytoplasm] + Pyruvate [cytoplasm] | several | 2.7.1.69 | HMPREF0526_RS06820 and HMPREF0526_RS02305 and HMPREF0526_RS02305 and unknown gene | -
PYRt2r: Transport of Pyruvate Reversible via Proton Symport | H+ [extracellular] + Pyruvate [extracellular] ⇌ H+ [cytoplasm] + Pyruvate [cytoplasm] | several | - | - | -
ACtr: acetate transporter | Acetate [extracellular] ⇌ Acetate [cytoplasm] | several | - | - | -
AKGt2r: 2-oxoglutarate reversible transport via symport | 2-Oxoglutarate [extracellular] + H+ [extracellular] ⇌ 2-Oxoglutarate [cytoplasm] + H+ [cytoplasm] | several | - | HMPREF0526_RS04915 | -
ALAASPabc: L-alanyl-L-aspartate transport via ABC system | L-alanyl-L-aspartate [extracellular] + ATP [cytoplasm] + H2O [cytoplasm] → ADP [cytoplasm] + L-alanyl-L-aspartate [cytoplasm] + H+ [cytoplasm] + phosphate [cytoplasm] | several | - | HMPREF0526_RS06125 or HMPREF0526_RS06115 or HMPREF0526_RS06130 or HMPREF0526_RS06105 or HMPREF0526_RS06110 | -
ALAGLNabc: L-alanyl-L-glutamine transport via ABC system | L-alanyl-L-glutamine [extracellular] + ATP [cytoplasm] + H2O [cytoplasm] → ADP [cytoplasm] + L-alanyl-L-glutamine [cytoplasm] + H+ [cytoplasm] + phosphate [cytoplasm] | several | - | HMPREF0526_RS06125 or HMPREF0526_RS06115 or HMPREF0526_RS06130 or HMPREF0526_RS06105 or HMPREF0526_RS06110 | -
ALAGLUabc: L-alanyl-L-glutamate transport via ABC system | L-alanyl-L-glutamate [extracellular] + ATP [cytoplasm] + H2O [cytoplasm] → ADP [cytoplasm] + L-alanyl-L-glutamate [cytoplasm] + H+ [cytoplasm] + phosphate [cytoplasm] | several | - | HMPREF0526_RS06125 or HMPREF0526_RS06115 or HMPREF0526_RS06130 or HMPREF0526_RS06110 or HMPREF0526_RS06105 | -
ALAGLYabc: L-alanylglycine transport via ABC system | L-alanylglycine [extracellular] + ATP [cytoplasm] + H2O [cytoplasm] → ADP [cytoplasm] + L-alanylglycine [cytoplasm] + H+ [cytoplasm] + phosphate [cytoplasm] | several | - | HMPREF0526_RS06125 or HMPREF0526_RS06115 or HMPREF0526_RS06130 or HMPREF0526_RS06105 or HMPREF0526_RS06110 | -
ALAHISabc: L-alanyl-L-histidine transport via ABC system | L-alanyl-L-histidine [extracellular] + ATP [cytoplasm] + H2O [cytoplasm] → ADP [cytoplasm] + L-alanyl-L-histidine [cytoplasm] + H+ [cytoplasm] + phosphate [cytoplasm] | several | - | HMPREF0526_RS06125 or HMPREF0526_RS06115 or HMPREF0526_RS06130 or HMPREF0526_RS06110 or HMPREF0526_RS06105 | -
ALALEUabc: L-alanyl-L-leucine transport via ABC system | L-alanyl-L-leucine [extracellular] + ATP [cytoplasm] + H2O [cytoplasm] → ADP [cytoplasm] + L-alanyl-L-leucine [cytoplasm] + H+ [cytoplasm] + phosphate [cytoplasm] | several | - | HMPREF0526_RS06125 or HMPREF0526_RS06115 or HMPREF0526_RS06130 or HMPREF0526_RS06110 or HMPREF0526_RS06105 | -
ALAPAT4te: Transport of Alanine via Pat4 | L-alanine [extracellular] ⇌ L-alanine [cytoplasm] | several | - | 525329.3.1199.peg | -
ALATHRabc: L-alanyl-L-threonine transport via ABC system | L-alanyl-L-threonine [extracellular] + ATP [cytoplasm] + H2O [cytoplasm] → ADP [cytoplasm] + L-alanyl-L-threonine [cytoplasm] + H+ [cytoplasm] + phosphate [cytoplasm] | several | - | HMPREF0526_RS06125 or HMPREF0526_RS06115 or HMPREF0526_RS06130 or HMPREF0526_RS06110 or HMPREF0526_RS06105 | -
ALAt2: L-alanine transport in via proton symport | L-alanine [extracellular] + H+ [extracellular] → L-alanine [cytoplasm] + H+ [cytoplasm] | several | - | - | -
ARBTpts: arbutin transport via PEP:Pyr PTS | Arbutin [extracellular] + Phosphoenolpyruvate [cytoplasm] → Arbutin 6-phosphate [cytoplasm] + Pyruvate [cytoplasm] | several | - | HMPREF0526_RS02250 and HMPREF0526_RS02250 and unknown gene and HMPREF0526_RS02250 and HMPREF0526_RS06820 | -
ARBabc: L-arabinose transport via ABC system | L-arabinose [extracellular] + ATP [cytoplasm] + H2O [cytoplasm] → ADP [cytoplasm] + L-arabinose [cytoplasm] + H+ [cytoplasm] + phosphate [cytoplasm] | several | 3.6.3.17 | (HMPREF0526_RS03375 and HMPREF0526_RS03380 and HMPREF0526_RS03370) or HMPREF0526_RS03385 or HMPREF0526_RS01225 | -
ARGt2: L arginine transport in via proton symport | L-arginine [extracellular] + H+ [extracellular] → L-arginine [cytoplasm] + H+ [cytoplasm] | several | - | - | -
r1667: Y+Lat2 Utilized Transport | L-arginine [extracellular] + Ornithine [cytoplasm] ⇌ L-arginine [cytoplasm] + Ornithine [extracellular] | several | - | 525329.3.1109.peg or 525329.3.1110.peg or 525329.3.1417.peg | -
ASNt2r: L-asparagine reversible transport via proton symport | L-asparagine [extracellular] + H+ [extracellular] ⇌ L-asparagine [cytoplasm] + H+ [cytoplasm] | several | - | - | -
ASO3t: arsenite transport via diffusion | arsenite [extracellular] ⇌ arsenite [cytoplasm] | several | - | HMPREF0526_RS01945 | -
ASO4t: Arsenate transport via permease | arsenate [extracellular] ⇌ arsenate [cytoplasm] | several | - | HMPREF0526_RS01945 | -
ASPt2r: L-aspartate reversible transport via proton symport | L-aspartate [extracellular] + H+ [extracellular] ⇌ L-aspartate [cytoplasm] + H+ [cytoplasm] | several | - | - | -
CAt4i: Calcium transport via proton antiport, irreversible | calcium(2+) [extracellular] + H+ [cytoplasm] → calcium(2+) [cytoplasm] + H+ [extracellular] | several | - | - | -
CD2abc1: cadmium transport out via ABC system | ATP [cytoplasm] + Cadmium [cytoplasm] + H2O [cytoplasm] → ADP [cytoplasm] + Cadmium [extracellular] + H+ [cytoplasm] + phosphate [cytoplasm] | several | 3.6.3.3, 3.6.3.46 | HMPREF0526_RS06425 | -
CD2t6r: cadmium transport out via antiport, reversible | Cadmium [cytoplasm] + H+ [extracellular] + potassium [extracellular] ⇌ Cadmium [extracellular] + H+ [cytoplasm] + potassium [cytoplasm] | several | - | HMPREF0526_RS00345 | -
Kt1r: potassium transport via uniport reversible (facilitated diffusion) | potassium [extracellular] ⇌ potassium [cytoplasm] | several | - | - | -
ZN2t4: Zinc transport out via antiport | H+ [extracellular] + potassium [extracellular] + Zinc [cytoplasm] ⇌ H+ [cytoplasm] + potassium [cytoplasm] + Zinc [extracellular] | several | - | HMPREF0526_RS00345 | -
ZNabc: zinc transport via ABC system | ATP [cytoplasm] + H2O [cytoplasm] + Zinc [extracellular] → ADP [cytoplasm] + H+ [cytoplasm] + phosphate [cytoplasm] + Zinc [cytoplasm] | several | 3.6.3.5 | HMPREF0526_RS02540 and HMPREF0526_RS06390 and HMPREF0526_RS02535 | -
CELBpts: cellobiose transport via PEPPyr PTS | cellobiose [extracellular] + Phosphoenolpyruvate [cytoplasm] → 6-Phospho-beta-D-glucosyl-(1,4)-D-glucose [cytoplasm] + Pyruvate [cytoplasm] | several | - | ((HMPREF0526_RS05060 or HMPREF0526_RS01665 or HMPREF0526_RS06985 or HMPREF0526_RS01320) and HMPREF0526_RS01660) or HMPREF0526_RS01655 | -
CGLYabc: L-cysteinylglycine transport via ABC system | ATP [cytoplasm] + L-cysteinylglycine [extracellular] + H2O [cytoplasm] → ADP [cytoplasm] + L-cysteinylglycine [cytoplasm] + H+ [cytoplasm] + phosphate [cytoplasm] | several | - | HMPREF0526_RS06125 or HMPREF0526_RS06115 or HMPREF0526_RS06130 or HMPREF0526_RS06105 or HMPREF0526_RS06110 | -
CITt2: citrate transport in via proton symport | Citrate [extracellular] + H+ [extracellular] → Citrate [cytoplasm] + H+ [cytoplasm] | several | - | WP_006585918.1 | -
CO2t: CO2 Transporter via Diffusion | CO2 [extracellular] ⇌ CO2 [cytoplasm] | several | - | - | -
COBALTt5: cobalt transport in/out via permease (no H+) | Co2+ [cytoplasm] ⇌ Co2+ [extracellular] | several | - | HMPREF0526_RS02760 | -
CYSt2r: L-cysteine reversible transport via proton symport | L-cysteine [extracellular] + H+ [extracellular] ⇌ L-cysteine [cytoplasm] + H+ [cytoplasm] | several | - | - | -
DALAt2r: D-Alanine Transport via Proton Symport | D-alanine [extracellular] + H+ [extracellular] ⇌ D-alanine [cytoplasm] + H+ [cytoplasm] | several | - | HMPREF0526_RS02855 or (unknown gene and HMPREF0526_RS02855) | -
DAPabc: M-diaminopimelic acid ABC transport | meso-2,6-Diaminoheptanedioate [extracellular] + ATP [cytoplasm] + H2O [cytoplasm] → meso-2,6-Diaminoheptanedioate [cytoplasm] + ADP [cytoplasm] + H+ [cytoplasm] + phosphate [cytoplasm] | several | - | - | -
DEXTRINabc: Dextrin uptake via ABC transporter | ATP [cytoplasm] + Dextrin [extracellular] + H2O [cytoplasm] → ADP [cytoplasm] + Dextrin [cytoplasm] + H+ [cytoplasm] + phosphate [cytoplasm] | several | - | - | -
DFDCYTDabc: Gemcitabine (2,2-difluorodeoxycytidine) Purine nucleoside ABC transporter | ATP [cytoplasm] + Gemcitabine [extracellular] + H2O [cytoplasm] → ADP [cytoplasm] + Gemcitabine [cytoplasm] + H+ [cytoplasm] + phosphate [cytoplasm] | several | - | - | -
DFDURIte: 2,2-Difluorodeoxyuridine export | 2,2-Difluorodeoxyuridine [cytoplasm] → 2,2-Difluorodeoxyuridine [extracellular] | several | - | - | -
DSERt2r: d_Serine transport via proton symport | H+ [extracellular] + D-serine [extracellular] ⇌ H+ [cytoplasm] + D-serine [cytoplasm] | several | - | HMPREF0526_RS02855 | -
D_LACt2: D-Lactate Transport via Proton Symport | H+ [extracellular] + D-lactate [extracellular] ⇌ H+ [cytoplasm] + D-lactate [cytoplasm] | several | - | - | -
FE3abc: iron (III) transport via ABC system | ATP [cytoplasm] + Fe3+ [extracellular] + H2O [cytoplasm] → ADP [cytoplasm] + Fe3+ [cytoplasm] + H+ [cytoplasm] + phosphate [cytoplasm] | several | 3.6.3.30 | - | -
FORt: formate transport via diffusion | Formate [extracellular] ⇌ Formate [cytoplasm] | several | - | - | -
FRUpts: D-fructose transport via PEP:Pyr PTS | D-Fructose [extracellular] + Phosphoenolpyruvate [cytoplasm] → D-Fructose 1-phosphate [cytoplasm] + Pyruvate [cytoplasm] | several | - | HMPREF0526_RS02525 and HMPREF0526_RS02525 and HMPREF0526_RS06820 and unknown gene and HMPREF0526_RS02525 | -
GALTpts: Galactitol transport via PEP:Pyr PTS | galactitol [extracellular] + Phosphoenolpyruvate [cytoplasm] → Galactitol 1-phosphate [cytoplasm] + Pyruvate [cytoplasm] | several | - | HMPREF0526_RS06820 and unknown genes | -
GAMpts: D-glucosamine transport via PEP:Pyr PTS | D-Glucosamine [extracellular] + Phosphoenolpyruvate [cytoplasm] → D-Glucosamine 6-phosphate [cytoplasm] + Pyruvate [cytoplasm] | several | - | HMPREF0526_RS06820 and unknown gene | -
GLCNt2r: D-gluconate transport via proton symport, reversible | D-gluconate [extracellular] + H+ [extracellular] ⇌ D-gluconate [cytoplasm] + H+ [cytoplasm] | several | - | - | -
GLCabc: D-glucose transport via ABC system | ATP [cytoplasm] + D-glucose [extracellular] + H2O [cytoplasm] → ADP [cytoplasm] + D-glucose [cytoplasm] + H+ [cytoplasm] + phosphate [cytoplasm] | several | 3.6.3.17 | (HMPREF0526_RS03375 and HMPREF0526_RS03380 and HMPREF0526_RS03370) or HMPREF0526_RS03385 or HMPREF0526_RS01225 | -
GLCpts: D-glucose transport via PEP:Pyr PTS | D-glucose [extracellular] + Phosphoenolpyruvate [cytoplasm] → D-Glucose 6-phosphate [cytoplasm] + Pyruvate [cytoplasm] | several | - | unknown genes and HMPREF0526_RS06820 and unknown genes | -
GLUt2r: L-glutamate transport via proton symport, reversible | L-glutamate [extracellular] + H+ [extracellular] ⇌ L-glutamate [cytoplasm] + H+ [cytoplasm] | several | - | HMPREF0526_RS07165 | -
GLYASNabc: Glycyl-L-asparagine transport via ABC system | ATP [cytoplasm] + Glycyl-L-asparagine [extracellular] + H2O [cytoplasm] → ADP [cytoplasm] + Glycyl-L-asparagine [cytoplasm] + H+ [cytoplasm] + phosphate [cytoplasm] | several | - | HMPREF0526_RS06125 or HMPREF0526_RS06115 or HMPREF0526_RS06130 or HMPREF0526_RS06110 or HMPREF0526_RS06105 | -
GLYASPabc: Glycyl-L-aspartate transport via ABC system | ATP [cytoplasm] + Glycyl-L-aspartate [extracellular] + H2O [cytoplasm] → ADP [cytoplasm] + Glycyl-L-aspartate [cytoplasm] + H+ [cytoplasm] + phosphate [cytoplasm] | several | - | HMPREF0526_RS06125 or HMPREF0526_RS06115 or HMPREF0526_RS06130 or HMPREF0526_RS06110 or HMPREF0526_RS06105 | -
GLYC3Pabc: sn-Glycerol 3-phosphate transport via ABC system | ATP [cytoplasm] + Glycerol 3-phosphate [extracellular] + H2O [cytoplasm] → ADP [cytoplasm] + Glycerol 3-phosphate [cytoplasm] + H+ [cytoplasm] + phosphate [cytoplasm] | several | 3.6.3.20 | HMPREF0526_RS02730 or HMPREF0526_RS02750 or HMPREF0526_RS04935 or HMPREF0526_RS07050 or HMPREF0526_RS01085 or HMPREF0526_RS02755 or HMPREF0526_RS02740 | -
GLYCYSabc: Gly-Cys ABC transporter | ATP [cytoplasm] + Gly-Cys [extracellular] + H2O [cytoplasm] → ADP [cytoplasm] + Gly-Cys [cytoplasm] + H+ [cytoplasm] + phosphate [cytoplasm] | several | - | HMPREF0526_RS06125 or HMPREF0526_RS06115 or HMPREF0526_RS06130 or HMPREF0526_RS06110 or HMPREF0526_RS06105 | -
GLYCt: Glycerol Transport via Channel | Glycerol [cytoplasm] ⇌ Glycerol [extracellular] | several | - | HMPREF0526_RS01760 | -
GLYGLNabc: Glycyl-L-glutamine transport via ABC system | ATP [cytoplasm] + Glycyl-L-glutamine [extracellular] + H2O [cytoplasm] → ADP [cytoplasm] + Glycyl-L-glutamine [cytoplasm] + H+ [cytoplasm] + phosphate [cytoplasm] | several | - | HMPREF0526_RS06125 or HMPREF0526_RS06115 or HMPREF0526_RS06130 or HMPREF0526_RS06105 or HMPREF0526_RS06110 | -
GLYGLUabc: Glycyl-L-glutamate transport via ABC system | ATP [cytoplasm] + Glycyl-L-glutamate [extracellular] + H2O [cytoplasm] → ADP [cytoplasm] + Glycyl-L-glutamate [cytoplasm] + H+ [cytoplasm] + phosphate [cytoplasm] | several | - | HMPREF0526_RS06125 or HMPREF0526_RS06115 or HMPREF0526_RS06130 or HMPREF0526_RS06105 or HMPREF0526_RS06110 | -
GLYLEUPEPT1tc: Transport of Glycylleucine by the Apical Pept1 Amino Acid Transporters | Glycylleucine [extracellular] + H+ [extracellular] → Glycylleucine [cytoplasm] + H+ [cytoplasm] | several | - | HMPREF0526_RS06125 or HMPREF0526_RS06115 or HMPREF0526_RS06130 or HMPREF0526_RS06110 or HMPREF0526_RS06105 | -
GLYMETabc: Glycyl-L-methionine transport via ABC system | ATP [cytoplasm] + Glycyl-L-methionine [extracellular] + H2O [cytoplasm] → ADP [cytoplasm] + Glycyl-L-methionine [cytoplasm] + H+ [cytoplasm] + phosphate [cytoplasm] | several | - | HMPREF0526_RS06125 or HMPREF0526_RS06115 or HMPREF0526_RS06130 or HMPREF0526_RS06110 or HMPREF0526_RS06105 | -
GLYPHEabc: Glycyl-L-phenylalanine transport via ABC system | ATP [cytoplasm] + Glycylphenylalanine [extracellular] + H2O [cytoplasm] → ADP [cytoplasm] + Glycylphenylalanine [cytoplasm] + H+ [cytoplasm] + phosphate [cytoplasm] | several | - | HMPREF0526_RS06125 or HMPREF0526_RS06115 or HMPREF0526_RS06130 or HMPREF0526_RS06105 or HMPREF0526_RS06110 | -
GLYPROabc: Glycyl-L-proline transport via ABC system | ATP [cytoplasm] + Glycylproline [extracellular] + H2O [cytoplasm] → ADP [cytoplasm] + Glycylproline [cytoplasm] + H+ [cytoplasm] + phosphate [cytoplasm] | several | - | HMPREF0526_RS06125 or HMPREF0526_RS06115 or HMPREF0526_RS06130 or HMPREF0526_RS06105 or HMPREF0526_RS06110 | -
GLYTYRabc: Glycyl-L-tyrosine transport via ABC system | ATP [cytoplasm] + Glycyl-L-tyrosine [extracellular] + H2O [cytoplasm] → ADP [cytoplasm] + Glycyl-L-tyrosine [cytoplasm] + H+ [cytoplasm] + phosphate [cytoplasm] | several | - | HMPREF0526_RS06125 or HMPREF0526_RS06115 or HMPREF0526_RS06130 or HMPREF0526_RS06110 or HMPREF0526_RS06105 | -
GLYt2r: Glycine Reversible Transport via Proton Symport | Glycine [extracellular] + H+ [extracellular] ⇌ Glycine [cytoplasm] + H+ [cytoplasm] | several | - | 525329.3.1199_7.peg | -
H2Ot: H2O Transport via Diffusion | H2O [extracellular] ⇌ H2O [cytoplasm] | several | - | - | -
HEMEti: Heme transport via ABC system | ATP [cytoplasm] + H2O [cytoplasm] + Protoheme [extracellular] → ADP [cytoplasm] + H+ [cytoplasm] + Protoheme [cytoplasm] + phosphate [cytoplasm] | several | 3.6.3.41 | - | -
HG2abc: Mercury (Hg+2) ABC transporter | ATP [cytoplasm] + H2O [cytoplasm] + Hg2+ [cytoplasm] → ADP [cytoplasm] + H+ [cytoplasm] + Hg2+ [extracellular] + phosphate [cytoplasm] | several | - | HMPREF0526_RS06425 | -
HISCAT1: Transport of L-Histidine by Y+ Transporter | L-histidine [cytoplasm] ⇌ L-histidine [extracellular] | several | - | 525329.3.640_16.peg or 525329.3.641_16.peg | -
HMPyrABC: Hydroxymethylpyrimidine transport via ABC | 4-Amino-5-hydroxymethyl-2-methylpyrimidine [extracellular] + ATP [cytoplasm] + H2O [cytoplasm] → 4-Amino-5-hydroxymethyl-2-methylpyrimidine [cytoplasm] + ADP [cytoplasm] + H+ [cytoplasm] + phosphate [cytoplasm] | several | - | 525329.3.349_26.peg or 525329.3.871_28.peg or 525329.3.872_29.peg | -
HMPyrHsym: Hydroxymethylpyrimidine transport via proton symporter | 4-Amino-5-hydroxymethyl-2-methylpyrimidine [extracellular] + H+ [extracellular] → 4-Amino-5-hydroxymethyl-2-methylpyrimidine [cytoplasm] + H+ [cytoplasm] | several | - | 525329.3.356.peg | -
HYXNt: Hypoxanthine Transport | Hypoxanthine [extracellular] ⇌ Hypoxanthine [cytoplasm] | several | - | HMPREF0526_RS01485 or HMPREF0526_RS01480 | -
ILEt2r: L-isoleucine reversible transport via proton symport | H+ [extracellular] + L-isoleucine [extracellular] ⇌ H+ [cytoplasm] + L-isoleucine [cytoplasm] | several | - | HMPREF0526_RS01790 | -
ILEt4: Transport of L-Isoleucine  via Sodium Symport | L-isoleucine [extracellular] + Sodium [extracellular] → L-isoleucine [cytoplasm] + Sodium [cytoplasm] | several | - | 525329.3.851_27.peg | -
INSt2i: inosine transport in via proton symport, irreversible | H+ [extracellular] + Inosine [extracellular] → H+ [cytoplasm] + Inosine [cytoplasm] | several | - | - | -
LACpts: Lactose transport via PEP:Pyr PTS | Lactose [extracellular] + Phosphoenolpyruvate [cytoplasm] → Lactose 6-phosphate [cytoplasm] + Pyruvate [cytoplasm] | several | 2.8.3.1 | HMPREF0526_RS05055 or HMPREF0526_RS05045 or HMPREF0526_RS05055 | -
LEUt2r: L-leucine reversible transport via proton symport | H+ [extracellular] + L-leucine [extracellular] ⇌ H+ [cytoplasm] + L-leucine [cytoplasm] | several | - | HMPREF0526_RS01790 | -
LEUt4: Transport of L-Leucine via Sodium Symport | L-leucine [extracellular] + Sodium [extracellular] → L-leucine [cytoplasm] + Sodium [cytoplasm] | several | - | 525329.3.851_27.peg | -
LYSt2r: L-lysine reversible transport via proton symport | H+ [extracellular] + L-lysine [extracellular] ⇌ H+ [cytoplasm] + L-lysine [cytoplasm] | several | - | 525329.3.910_28.peg or 525329.3.911_27.peg | -
L_LACt2r: L-Lactate Reversible Transport via Proton Symport | H+ [extracellular] + L-lactate [extracellular] ⇌ H+ [cytoplasm] + L-lactate [cytoplasm] | several | - | HMPREF0526_RS02545 or HMPREF0526_RS02550 | -
MALNAt: na1[c]/malate symporter | L-malate [extracellular] + Sodium [extracellular] ⇌ L-malate [cytoplasm] + Sodium [cytoplasm] | several | - | HMPREF0526_RS04915 | -
MALt2r: L-malate reversible transport via proton symport | H+ [extracellular] + L-malate [extracellular] ⇌ H+ [cytoplasm] + L-malate [cytoplasm] | several | - | HMPREF0526_RS04915 | -
MALTHXabc: maltohexaose transport via ABC system | ATP [cytoplasm] + H2O [cytoplasm] + Maltohexaose [extracellular] → ADP [cytoplasm] + H+ [cytoplasm] + Maltohexaose [cytoplasm] + phosphate [cytoplasm] | several | - | HMPREF0526_RS01210 or HMPREF0526_RS01205 or HMPREF0526_RS01215 | -
MALTTRabc: Maltotriose transport via ABC system | ATP [cytoplasm] + H2O [cytoplasm] + maltotriose [extracellular] → ADP [cytoplasm] + H+ [cytoplasm] + maltotriose [cytoplasm] + phosphate [cytoplasm] | several | 3.6.3 | HMPREF0526_RS01215 and HMPREF0526_RS01210 and unknown gene and HMPREF0526_RS01205 | -
MALTabc: maltose transport via ABC system | ATP [cytoplasm] + H2O [cytoplasm] + Maltose [extracellular] → ADP [cytoplasm] + H+ [cytoplasm] + Maltose [cytoplasm] + phosphate [cytoplasm] | several | 3.6.3.19 | (HMPREF0526_RS03380 and HMPREF0526_RS03370 and HMPREF0526_RS03375) or HMPREF0526_RS03385 or HMPREF0526_RS01225 or (HMPREF0526_RS01210 and HMPREF0526_RS01215 and HMPREF0526_RS01205) | -
MALTpts: maltose transport via PEP:Pyr PTS | Maltose [extracellular] + Phosphoenolpyruvate [cytoplasm] → Maltose 6-phosphate [cytoplasm] + Pyruvate [cytoplasm] | several | - | unknown genes and HMPREF0526_RS06820 and unknown gene | -
MANTRabc: mannotriose transport via ABC transporter | ATP [cytoplasm] + H2O [cytoplasm] + mannotriose (beta-1,4) [extracellular] → ADP [cytoplasm] + H+ [cytoplasm] + mannotriose (beta-1,4) [cytoplasm] + phosphate [cytoplasm] | several | - | - | -
MANpts: D-mannose transport via PEP:Pyr PTS | D-Mannose [extracellular] + Phosphoenolpyruvate [cytoplasm] → D-Mannose 6-phosphate [cytoplasm] + Pyruvate [cytoplasm] | several | - | HMPREF0526_RS02865 or (unknown gene and (HMPREF0526_RS04565 or HMPREF0526_RS02875) and (HMPREF0526_RS02870 or HMPREF0526_RS04560) and (HMPREF0526_RS04565 or HMPREF0526_RS02875) and HMPREF0526_RS06820) | -
METALAabc: L-methionyl-L-alanine transport via ABC system | ATP [cytoplasm] + H2O [cytoplasm] + L-methionyl-L-alanine [extracellular] → ADP [cytoplasm] + H+ [cytoplasm] + L-methionyl-L-alanine [cytoplasm] + phosphate [cytoplasm] | several | - | HMPREF0526_RS06125 or HMPREF0526_RS06115 or HMPREF0526_RS06130 or HMPREF0526_RS06110 or HMPREF0526_RS06105 | -
METDabc: D-methionine transport via ABC system | ATP [cytoplasm] + H2O [cytoplasm] + D-Methionine [extracellular] → ADP [cytoplasm] + H+ [cytoplasm] + D-Methionine [cytoplasm] + phosphate [cytoplasm] | several | - | unknown gene and HMPREF0526_RS05725 and HMPREF0526_RS05715 | -
METSOX1abc: L-methionine S-oxide transport via ABC system | ATP [cytoplasm] + H2O [cytoplasm] + L-Methionine Sulfoxide [extracellular] → ADP [cytoplasm] + H+ [cytoplasm] + L-Methionine Sulfoxide [cytoplasm] + phosphate [cytoplasm] | several | - | unknown gene and HMPREF0526_RS05725 and HMPREF0526_RS05715 | -
METSOX2abc: L-methionine R-oxide transport via ABC system | ATP [cytoplasm] + H2O [cytoplasm] + L-methionine-R-sulfoxide [extracellular] → ADP [cytoplasm] + H+ [cytoplasm] + L-methionine-R-sulfoxide [cytoplasm] + phosphate [cytoplasm] | several | - | HMPREF0526_RS05725 and HMPREF0526_RS05715 and unknown gene | -
METabc: L-methionine transport via ABC system | ATP [cytoplasm] + H2O [cytoplasm] + L-methionine [extracellular] → ADP [cytoplasm] + H+ [cytoplasm] + L-methionine [cytoplasm] + phosphate [cytoplasm] | several | - | 525329.3.650_25.peg or 525329.3.651_23.peg or 525329.3.652_24.peg | -
MK7te: Menaquinone secretion (menaquinone 7) | Menaquinone 7 [extracellular] → Menaquinone 7 [cytoplasm] | several | - | - | -
MNLpts: mannitol transport via PEP:Pyr PTS | D-Mannitol [extracellular] + Phosphoenolpyruvate [cytoplasm] → D-Mannitol 1-phosphate [cytoplasm] + Pyruvate [cytoplasm] | several | - | unknown genes and HMPREF0526_RS06820 and unknown genes | -
MNt2: manganese transport in via proton symport | H+ [extracellular] + Mn2+ [extracellular] → H+ [cytoplasm] + Mn2+ [cytoplasm] | several | - | - | -
NACabc: Nicotinic acid transport in via ABC transporter | ATP [cytoplasm] + H2O [cytoplasm] + Nicotinate [extracellular] → ADP [cytoplasm] + H+ [cytoplasm] + Nicotinate [cytoplasm] + phosphate [cytoplasm] | several | - | - | -
NAt3: sodium transport out via proton antiport | H+ [extracellular] + Sodium [cytoplasm] → H+ [cytoplasm] + Sodium [extracellular] | several | - | WP_006586745.1 or HMPREF0526_RS01400 or HMPREF0526_RS01055 or (WP_006586341.1 and (HMPREF0526_RS01055 or HMPREF0526_RS01400 or WP_006586745.1)) | -
NCAMt2r: Nicotinamide transport by proton symport reversible | H+ [cytoplasm] + Nicotinamide [cytoplasm] ⇌ H+ [extracellular] + Nicotinamide [extracellular] | several | - | - | -
NH4tb: Transport of Ammonium ion | Ammonium [extracellular] ⇌ Ammonium [cytoplasm] | several | 3.2.1.18 | - | -
O2t5i: O2 transport in via diffusion | O2 [extracellular] → O2 [cytoplasm] | several | - | - | -
OCDCAt2: Octadecanoate transport via proton symport | H+ [extracellular] + octadecanoate (n-C18:0) [extracellular] → H+ [cytoplasm] + octadecanoate (n-C18:0) [cytoplasm] | several | - | - | -
PBt: Lead (Pb+2) ABC transporter | ATP [cytoplasm] + H2O [cytoplasm] + Lead [cytoplasm] → ADP [cytoplasm] + H+ [cytoplasm] + Lead [extracellular] + phosphate [cytoplasm] | several | - | HMPREF0526_RS06425 | -
PHEt2r: L-phenylalanine reversible transport via proton symport | H+ [extracellular] + L-phenylalanine [extracellular] ⇌ H+ [cytoplasm] + L-phenylalanine [cytoplasm] | several | - | - | -
PIabc: phosphate transport via ABC system | ATP [cytoplasm] + H2O [cytoplasm] + phosphate [extracellular] → ADP [cytoplasm] + H+ [cytoplasm] + 2 phosphate [cytoplasm] | several | 3.6.3.27 | HMPREF0526_RS07135 and HMPREF0526_RS07140 and HMPREF0526_RS07150 and HMPREF0526_RS07145 | -
PIt6b: Transport of Orthophosphate | H+ [extracellular] + phosphate [extracellular] ⇌ H+ [cytoplasm] + phosphate [cytoplasm] | several | 3.2.1.18 | HMPREF0526_RS07060 | -
PNTOabc: Pantothenate transport via ECF transporter | ATP [cytoplasm] + H2O [cytoplasm] + (R)-Pantothenate [extracellular] → ADP [cytoplasm] + H+ [cytoplasm] + phosphate [cytoplasm] + (R)-Pantothenate [cytoplasm] | several | - | 525329.3.1178.peg | -
PPIte: Diphosphate exporter | Diphosphate [cytoplasm] → Diphosphate [extracellular] | several | - | HMPREF0526_RS07060 | -
PROt2r: L-Proline Reversible Transport via Proton Symport | H+ [extracellular] + L-proline [extracellular] ⇌ H+ [cytoplasm] + L-proline [cytoplasm] | several | - | - | -
PTRCabc: Putrescine-ABC transport | ATP [cytoplasm] + H2O [cytoplasm] + Putrescine [extracellular] → ADP [cytoplasm] + H+ [cytoplasm] + phosphate [cytoplasm] + Putrescine [cytoplasm] | several | 3.6.3.31 | unknown gene and HMPREF0526_RS06480 and unknown gene and HMPREF0526_RS06475 and HMPREF0526_RS06465 and HMPREF0526_RS06470 and unknown gene | -
PYDXNabc: Pyridoxine transport via ECF transporter | ATP [cytoplasm] + H2O [cytoplasm] + Pyridoxine [extracellular] → ADP [cytoplasm] + H+ [cytoplasm] + phosphate [cytoplasm] + Pyridoxine [cytoplasm] | several | - | - | -
Q8abc: Ubiquinone-8 uptake via ABC transporter | ATP [cytoplasm] + H2O [cytoplasm] + Ubiquinone-8 [extracellular] → ADP [cytoplasm] + H+ [cytoplasm] + phosphate [cytoplasm] + Ubiquinone-8 [cytoplasm] | several | - | - | -
RIBFLVt2r: riboflavin transport in via proton symport reversible | H+ [extracellular] + Riboflavin [extracellular] ⇌ H+ [cytoplasm] + Riboflavin [cytoplasm] | several | - | HMPREF0526_RS04705 | -
RIBFLVt3: Riboflavin Transport (ATP Dependent) | ATP [cytoplasm] + H2O [cytoplasm] + Riboflavin [extracellular] → ADP [cytoplasm] + H+ [cytoplasm] + phosphate [cytoplasm] + Riboflavin [cytoplasm] | several | - | 525329.3.137.peg | -
RIBabc: D-ribose transport via ABC system | ATP [cytoplasm] + H2O [cytoplasm] + D-ribose [extracellular] → ADP [cytoplasm] + H+ [cytoplasm] + phosphate [cytoplasm] + D-ribose [cytoplasm] | several | 3.6.3.17 | - | -
SALCpts: salicin transport via PEP:Pyr PTS | Phosphoenolpyruvate [cytoplasm] + Salicin [extracellular] → Pyruvate [cytoplasm] + Salicin 6-phosphate [cytoplasm] | several | - | HMPREF0526_RS06820 and HMPREF0526_RS02250 and HMPREF0526_RS02250 and unknown gene and HMPREF0526_RS02250 | -
SBTpts: D sorbitol transport via PEPPyr PTS | Phosphoenolpyruvate [cytoplasm] + D-glucitol [extracellular] → Pyruvate [cytoplasm] + D-Sorbitol 6-phosphate [cytoplasm] | several | - | unknown genes and HMPREF0526_RS06820 | -
SERt2r: L-serine reversible transport via proton symport | H+ [extracellular] + L-serine [extracellular] ⇌ H+ [cytoplasm] + L-serine [cytoplasm] | several | - | HMPREF0526_RS02855 | -
SHEMEabc: Siroheme transport via ABC system | ATP [cytoplasm] + H2O [cytoplasm] + Siroheme [extracellular] → ADP [cytoplasm] + H+ [cytoplasm] + phosphate [cytoplasm] + Siroheme [cytoplasm] | several | - | - | -
SO4t2: sulfate transport in via proton symport | H+ [extracellular] + sulfate [extracellular] ⇌ H+ [cytoplasm] + sulfate [cytoplasm] | several | - | - | -
SPMDabc: spermidine transport via ABC system | ATP [cytoplasm] + H2O [cytoplasm] + Spermidine [extracellular] → ADP [cytoplasm] + H+ [cytoplasm] + phosphate [cytoplasm] + Spermidine [cytoplasm] | several | 3.6.3.31 | unknown gene and HMPREF0526_RS06470 and HMPREF0526_RS06465 and HMPREF0526_RS06475 and unknown gene and HMPREF0526_RS06480 and unknown gene | -
STYSabc: stachyose transport via ABC system (import) | ATP [cytoplasm] + H2O [cytoplasm] + Stachyose [extracellular] → ADP [cytoplasm] + H+ [cytoplasm] + phosphate [cytoplasm] + Stachyose [cytoplasm] | several | - | - | -
SUCCt2r: succinate transport via proton symport | H+ [extracellular] + Succinate [extracellular] ⇌ H+ [cytoplasm] + Succinate [cytoplasm] | several | - | - | -
SUCpts: sucrose transport via PEP:Pyr PTS | Phosphoenolpyruvate [cytoplasm] + Sucrose [extracellular] → Pyruvate [cytoplasm] + Sucrose 6-phosphate [cytoplasm] | several | 2.7.1.69 | HMPREF0526_RS06820 and (HMPREF0526_RS05995 or HMPREF0526_RS05990) and unknown gene and (HMPREF0526_RS05990 or HMPREF0526_RS05995) | -
THMabc: thiamine transport via ABC system | ATP [cytoplasm] + H2O [cytoplasm] + Thiamin [extracellular] → ADP [cytoplasm] + H+ [cytoplasm] + phosphate [cytoplasm] + Thiamin [cytoplasm] | several | - | HMPREF0526_RS01895 and HMPREF0526_RS01900 and unknown gene | -
THRt2r: L-threonine reversible transport via proton symport | H+ [extracellular] + L-threonine [extracellular] ⇌ H+ [cytoplasm] + L-threonine [cytoplasm] | several | - | - | -
TREpts: trehalose transport via PEP:Pyr PTS | Phosphoenolpyruvate [cytoplasm] + Trehalose [extracellular] → Pyruvate [cytoplasm] + alpha,alpha-Trehalose 6-phosphate [cytoplasm] | several | 2.7.1.69 | HMPREF0526_RS06820 and unknown genes | -
TRPt2r: L-tryptophan reversible transport via proton symport | H+ [extracellular] + L-tryptophan [extracellular] ⇌ H+ [cytoplasm] + L-tryptophan [cytoplasm] | several | - | - | -
TYRt2r: L-tyrosine reversible transport via proton symport | H+ [extracellular] + L-tyrosine [extracellular] ⇌ H+ [cytoplasm] + L-tyrosine [cytoplasm] | several | - | - | -
URAt2: uracil transport in via proton symport | H+ [extracellular] + uracil [extracellular] → H+ [cytoplasm] + uracil [cytoplasm] | several | - | HMPREF0526_RS07160 | -
VALt2r: L-valine reversible transport via proton symport | H+ [extracellular] + L-valine [extracellular] ⇌ H+ [cytoplasm] + L-valine [cytoplasm] | several | - | HMPREF0526_RS01790 | -
VALt4: L-Valine Transport in via Sodium Symport | Sodium [extracellular] + L-valine [extracellular] → Sodium [cytoplasm] + L-valine [cytoplasm] | several | - | 525329.3.851_27.peg | -
XANt2r: xanthine transport in via proton symport | H+ [extracellular] + Xanthine [extracellular] ⇌ H+ [cytoplasm] + Xanthine [cytoplasm] | several | - | 525329.3.1345.peg or 525329.3.8.peg | -
r1144: Major Facilitator (Mfs) Tcdb:2.A.18.6.3 | L-glutamate [extracellular] + Sodium [extracellular] → L-glutamate [cytoplasm] + Sodium [cytoplasm] | several | - | HMPREF0526_RS07165 | -
r2137: Major Facilitator(MFS) TCDB:2.A.1.14.6 | Chloride [extracellular] ⇌ Chloride [cytoplasm] | several | - | - | -
t7ACZP: 7-Aminoclonazepam transport, reversible, hypothetical reaction | 7-Aminoclonazepam [extracellular] ⇌ 7-Aminoclonazepam [cytoplasm] | several | - | - | -
tANZP: 7-Amino Nitrozepam transport, reversible, hypothetical reaction | 7-Amino Nitrozepam [extracellular] ⇌ 7-Amino Nitrozepam [cytoplasm] | several | - | - | -
tCAP: Chloramphenicol transport, reversible, hypothetical reaction | Chloramphenicol [extracellular] ⇌ Chloramphenicol [cytoplasm] | several | - | - | -
tCZP: Clonazepam transport, reversible, hypothetical reaction | Clonazepam [extracellular] ⇌ Clonazepam [cytoplasm] | several | - | - | -
tNCAP: Nitrosochloramphenicol transport, reversible, hypothetical reaction | Nitrosochloramphenicol [extracellular] ⇌ Nitrosochloramphenicol [cytoplasm] | several | - | - | -
tNZP: Nitrazepam transport, reversible, hypothetical reaction | Nitrazepam, Benzalin, Neozepam [extracellular] ⇌ Nitrazepam, Benzalin, Neozepam [cytoplasm] | several | - | - | -
Cuabc: Copper transport via ABC system | ATP [cytoplasm] + Cu2+ [extracellular] + H2O [cytoplasm] → ADP [cytoplasm] + Cu2+ [cytoplasm] + H+ [cytoplasm] + phosphate [cytoplasm] | several | 3.6.3.4 | HMPREF0526_RS06425 | -
Cut1: Copper export via ATPase | ATP [cytoplasm] + Cu2+ [cytoplasm] + H2O [cytoplasm] → ADP [cytoplasm] + Cu2+ [extracellular] + H+ [cytoplasm] + phosphate [cytoplasm] | several | 3.6.3, 3.6.3.4 | HMPREF0526_RS06425 | -
FOLABCCte: Folate Transport by ABCa11 | ATP [cytoplasm] + Folate [cytoplasm] + H2O [cytoplasm] → ADP [cytoplasm] + Folate [extracellular] + H+ [cytoplasm] + phosphate [cytoplasm] | several | - | 525329.3.1212_25.peg or 525329.3.1213_25.peg or 525329.3.1261_26.peg or 525329.3.1262_27.peg or 525329.3.1263_27.peg | -
FOLt: Folate Transport via Proton Symport | Folate [extracellular] + H+ [extracellular] ⇌ Folate [cytoplasm] + H+ [cytoplasm] | several | - | - | -
MG2abc: magnesium transport via ABC system | ATP [cytoplasm] + H2O [cytoplasm] + magnesium [extracellular] → ADP [cytoplasm] + H+ [cytoplasm] + magnesium [cytoplasm] + phosphate [cytoplasm] | several | 3.6.3.2 | - | -
MGt5: magnesium transport in/out via permease (no H+) | magnesium [cytoplasm] ⇌ magnesium [extracellular] | several | - | HMPREF0526_RS02760 | -

Genes: HMPREF0526_RS06820, HMPREF0526_RS02305, HMPREF0526_RS04915, HMPREF0526_RS06125, HMPREF0526_RS06115, HMPREF0526_RS06130, HMPREF0526_RS06105, HMPREF0526_RS06110, 525329.3.1199.peg, HMPREF0526_RS02250, HMPREF0526_RS03375, HMPREF0526_RS03380, HMPREF0526_RS03370, HMPREF0526_RS03385, HMPREF0526_RS01225, HMPREF0526_RS01945, HMPREF0526_RS06425, HMPREF0526_RS00345, HMPREF0526_RS05060, HMPREF0526_RS01665, HMPREF0526_RS06985, HMPREF0526_RS01320, HMPREF0526_RS01660, HMPREF0526_RS01655, WP_006585918.1, HMPREF0526_RS02760, HMPREF0526_RS02855, 525329.3.1212_25.peg, 525329.3.1213_25.peg, 525329.3.1261_26.peg, 525329.3.1262_27.peg, 525329.3.1263_27.peg, HMPREF0526_RS02525, HMPREF0526_RS07165, HMPREF0526_RS02730, HMPREF0526_RS02750, HMPREF0526_RS04935, HMPREF0526_RS07050, HMPREF0526_RS01085, HMPREF0526_RS02755, HMPREF0526_RS02740, HMPREF0526_RS01760, 525329.3.1199_7.peg, 525329.3.640_16.peg, 525329.3.641_16.peg, 525329.3.349_26.peg, 525329.3.871_28.peg, 525329.3.872_29.peg, 525329.3.356.peg, HMPREF0526_RS01485, HMPREF0526_RS01480, HMPREF0526_RS01790, 525329.3.851_27.peg, HMPREF0526_RS05055, HMPREF0526_RS05045, 525329.3.910_28.peg, 525329.3.911_27.peg, HMPREF0526_RS02545, HMPREF0526_RS02550, HMPREF0526_RS01210, HMPREF0526_RS01205, HMPREF0526_RS01215, HMPREF0526_RS02865, HMPREF0526_RS04565, HMPREF0526_RS02875, HMPREF0526_RS02870, HMPREF0526_RS04560, HMPREF0526_RS05725, HMPREF0526_RS05715, 525329.3.650_25.peg, 525329.3.651_23.peg, 525329.3.652_24.peg, WP_006586745.1, HMPREF0526_RS01400, HMPREF0526_RS01055, WP_006586341.1, HMPREF0526_RS07135, HMPREF0526_RS07140, HMPREF0526_RS07150, HMPREF0526_RS07145, HMPREF0526_RS07060, 525329.3.1178.peg, HMPREF0526_RS06480, HMPREF0526_RS06475, HMPREF0526_RS06465, HMPREF0526_RS06470, HMPREF0526_RS04705, 525329.3.137.peg, HMPREF0526_RS05995, HMPREF0526_RS05990, HMPREF0526_RS01895, HMPREF0526_RS01900, HMPREF0526_RS07160, 525329.3.1345.peg, 525329.3.8.peg, HMPREF0526_RS02540, HMPREF0526_RS06390, HMPREF0526_RS02535, 525329.3.1109.peg, 525329.3.1110.peg, 525329.3.1417.peg